Pathway: Protein export - Saccharolobus sp. E5-1-F
KEGG pathway sule03060
Organism: Saccharolobus sp. E5-1-F (Prokaryotes > Archaea > Thermoproteota > Saccharolobus)
Derived from the reference map by orthology, which does not show that the pathway is active here.
Class: Genetic Information Processing > Folding, sorting and degradation

Genes
* secY (GFS03_08085): preprotein translocase subunit SecY [K03076]
* GFS03_07040: signal recognition particle protein [K03106; EC 3.6.5.4]
* ftsY (GFS03_09860): signal recognition particle-docking protein FtsY [K03110]
* GFS03_10820: signal recognition particle protein Srp19 [K03105]
* tatA (GFS03_12170): twin-arginine translocase TatA/TatE family subunit [K03116]
* GFS03_09150: hypothetical protein [K03116]
* tatA (GFS03_09155): twin-arginine translocase TatA/TatE family subunit [K03116]
* GFS03_12165: twin-arginine translocase subunit TatC [K03118]
* tatC (GFS03_09145): twin-arginine translocase subunit TatC [K03118]
* GFS03_03585: hypothetical protein [K13280; EC 3.4.21.89]
* GFS03_07315: signal peptidase I [K13280; EC 3.4.21.89]
